One subsystem of Leaf220 (apachecolab/GEM-Generation-Pipeline), a genome-scale metabolic model of an organism or community that the file does not name: 30 reactions and 23 genes.

1. 3-ketoacyl-CoA thiolase
   3-Oxotetradecanoyl-CoA + CoA => Acetyl-CoA + Dodecanoyl-CoA (n-C12:0CoA)  (cytosol)
   Genes: WP_055843308.1
   KEGG R03858; MetaNetX MNXR190503

2. Acetyl-CoA C-acyltransferase (butanoyl-CoA) (r), EC 2.3.1.16, 2.3.1.9
   Acetyl-CoA + Butanoyl-CoA <=> 3-Oxohexanoyl-CoA + CoA  (cytosol)
   Genes: WP_055840401.1
   Rhea 31111, 31112; KEGG R01177; MetaNetX MNXR152737

3. Acetyl-CoA C-acyltransferase (hexanoyl-CoA) (r), EC 2.3.1.9
   Acetyl-CoA + Hexanoyl-CoA (n-C6:0CoA) <=> 3-Oxooctanoyl-CoA + CoA  (cytosol)
   Genes: WP_055840401.1
   KEGG R04747; MetaNetX MNXR190498

4. Acetyl-CoA C-acyltransferase (octanoyl-CoA) (r), EC 2.3.1.16, 2.3.1.9
   Acetyl-CoA + Octanoyl-CoA (n-C8:0CoA) <=> 3-Oxodecanoyl-CoA + CoA  (cytosol)
   Genes: WP_055840401.1
   Rhea 31087, 31088; KEGG R03778; MetaNetX MNXR190501

5. 3-ketoacyl-CoA thiolase
   3-Oxodecanoyl-CoA + CoA => Acetyl-CoA + Octanoyl-CoA (n-C8:0CoA)  (cytosol)
   Genes: WP_055843308.1
   KEGG R03778; MetaNetX MNXR190501

6. Acetyl-CoA C-acyltransferase (decanoyl-CoA) (r), EC 2.3.1.9
   Acetyl-CoA + Decanoyl-CoA (n-C10:0CoA) <=> 3-Oxododecanoyl-CoA + CoA  (cytosol)
   Genes: WP_055840401.1
   KEGG R04742; MetaNetX MNXR190103

7. Acetyl CoA C acyltransferase  decanoyl CoA, EC 2.3.1.16
   Acetyl-CoA + Decanoyl CoA <=> 3-Oxododecanoyl-CoA + CoA  (cytosol)
   Genes: WP_055840401.1
   Rhea 31183, 31184; MetaNetX MNXR152738

8. Acetyl-CoA C-acyltransferase (tetradecanoyl-CoA) (r), EC 2.3.1.155, 2.3.1.16, 2.3.1.9
   Acetyl-CoA + Tetradecanoyl-CoA (n-C14:0CoA) <=> 3-Oxohexadecanoyl-CoA + CoA  (cytosol)
   Genes: WP_055840401.1
   Rhea 18161, 18162; KEGG R03991; MetaNetX MNXR190505

9. 3-ketoacyl-CoA thiolase
   3-Oxohexadecanoyl-CoA + CoA => Acetyl-CoA + Tetradecanoyl-CoA (n-C14:0CoA)  (cytosol)
   Genes: WP_055843308.1
   KEGG R03991; MetaNetX MNXR190505

10. Acetyl-CoA carboxylase, EC 6.4.1.2
   Acetyl-CoA + ATP + Bicarbonate => ADP + H+ + Malonyl CoA + Phosphate  (cytosol)
   Genes: WP_055833119.1 or WP_055835293.1 or WP_055839434.1 or (WP_055833119.1 and WP_055843153.1) or (WP_055833119.1 and WP_055843153.1 and WP_055843415.1) or (WP_055833119.1 and WP_055843151.1 and WP_055843153.1 and WP_055843415.1)
   Rhea 11308, 11309; KEGG R00742; MetaNetX MNXR190515

11. Malonyl-CoA Decarboxylase cytoplasmic, EC 4.1.1.9
   H+ + Malonyl CoA => Acetyl-CoA + CO_2  (cytosol)
   Genes: WP_055839434.1
   Rhea 18781, 18782; KEGG R00233; MetaNetX MNXR188377

12. Malonyl-CoA-ACP transacylase, EC 2.3.1.-, 2.3.1.0, 2.3.1.39, 2.3.1.85, 2.3.1.86
   Acyl carrier protein + Malonyl CoA <=> CoA + Malonyl-[acyl-carrier protein]  (cytosol)
   Genes: WP_055839393.1 or (WP_003058049.1 and WP_055843458.1)
   MetaNetX MNXR145554

13. Crotonobetainyl-CoA: carnitine CoA transferase, EC 2.8.3.21
   L-Carnitine + Crotonobetainyl-CoA <=> L-Carnitinyl-CoA + Crotonobetaine  (cytosol)
   Genes: WP_055836078.1
   Rhea 28526, 28527; MetaNetX MNXR153270

14. Decanoate transport via diffusion (extracellular to periplasm)
   Decanoate (n-C10:0) [extracellular space] <=> Decanoate (n-C10:0) [periplasm]
   MetaNetX MNXR97181

15. Fatty-acyl-ACP hydrolase, EC 3.1.2.21
   H_2O + Octanoyl-ACP (n-C8:0ACP) => Acyl carrier protein + H+ + Octanoate (n-C8:0)  (cytosol)
   MetaNetX MNXR99125

16. Fatty-acid--CoA ligase (octanoate), EC 6.2.1.3
   ATP + CoA + Octanoate (n-C8:0) => AMP + Octanoyl-CoA (n-C8:0CoA) + Diphosphate  (cytosol)
   Genes: WP_055843256.1
   Rhea 33631, 33632; MetaNetX MNXR191037

17. Fatty acid  CoA ligase  tetradecanoate
   ATP + CoA + Tetradecanoate (n-C14:0) => AMP + Diphosphate + Tetradecanoyl-CoA (n-C14:0CoA)  (cytosol)
   Genes: WP_055838962.1 or WP_055843256.1
   MetaNetX MNXR191004

18. Fatty acid  CoA ligase  tetradecenoate, EC 6.2.1.3
   ATP + CoA + Tetradecenoate (n-C14:1) => AMP + Diphosphate + Tetradecenoyl-CoA (n-C14:1CoA)  (cytosol)
   Genes: WP_055843256.1
   MetaNetX MNXR99148

19. 3-cis-2-trans-enoyl-CoA isomerase, EC 5.3.3.8
   Tetradecenoyl-CoA (n-C14:1CoA) <=> Trans-Tetradec-2-enoyl-CoA  (cytosol)
   Genes: WP_055833338.1 or WP_055833942.1 or WP_055837691.1 or WP_055838249.1
   MetaNetX MNXR96940

20. Fatty acid  CoA ligase  hexadecenoate
   ATP + CoA + Hexadecenoate (n-C16:1) => AMP + Hexadecenoyl-CoA (n-C16:1CoA) + Diphosphate  (cytosol)
   Genes: WP_055838962.1 or WP_055843256.1
   MetaNetX MNXR191012

21. 3-cis-2-trans-enoyl-CoA isomerase, EC 5.3.3.8
   Hexadecenoyl-CoA (n-C16:1CoA) <=> Trans-Hexadec-2-enoyl-CoA  (cytosol)
   Genes: WP_055833338.1 or WP_055833942.1 or WP_055837691.1 or WP_055838249.1
   MetaNetX MNXR190846

22. Fatty acid  CoA ligase  octadecanoate, EC 6.2.1.3
   ATP + CoA + Octadecanoate (n-C18:0) => AMP + Diphosphate + Stearoyl-CoA (n-C18:0CoA)  (cytosol)
   Genes: WP_055843256.1
   Rhea 33615, 33616; MetaNetX MNXR190231

23. Fatty acid  CoA ligase  octadecenoate
   ATP + CoA + Octadecenoate (n-C18:1) => AMP + Octadecenoyl-CoA (n-C18:1CoA) + Diphosphate  (cytosol)
   Genes: WP_055838962.1 or WP_055843256.1
   MetaNetX MNXR151340

24. 3-cis-2-trans-enoyl-CoA isomerase, EC 5.3.3.8
   Octadecenoyl-CoA (n-C18:1CoA) <=> Trans-Octadec-2-enoyl-CoA  (cytosol)
   Genes: WP_055833338.1 or WP_055833942.1 or WP_055837691.1 or WP_055838249.1
   MetaNetX MNXR135910

25. Linoleic acid:CoA ligase (AMP-forming), EC 6.2.1.3
   ATP + CoA + Linoleic acid (all cis C18:2) n-6 => AMP + Linoleic coenzyme A + Diphosphate  (cytosol)
   Genes: WP_055843256.1
   Rhea 33651, 33652; MetaNetX MNXR153482

26. Formate dehydrogenase, EC 1.2.1.2
   Formate + NAD+ => CO_2 + NADH  (cytosol)
   Genes: WP_055834779.1 or WP_055834784.1 or WP_055835392.1 or WP_201781871.1
   Rhea 15985, 15986; KEGG R00519; MetaNetX MNXR99475

27. Fatty-acid-CoA thioesterase (hexadecanoate), EC 3.1.2.2, 3.1.2.22
   H_2O + Palmitoyl-CoA (n-C16:0CoA) => CoA + H+ + Hexadecanoate (n-C16:0)  (cytosol)
   Genes: WP_055836695.1
   Rhea 16645, 16646; KEGG R01274; MetaNetX MNXR190986

28. Fatty acid  CoA ligase  hexadecanoate, EC 6.2.1.3
   ATP + CoA + Hexadecanoate (n-C16:0) => AMP + Palmitoyl-CoA (n-C16:0CoA) + Diphosphate  (cytosol)
   Genes: WP_055838962.1 or WP_055843256.1
   Rhea 30751, 30752; KEGG R01280; MetaNetX MNXR191008

29. Fatty-acid--CoA ligase
   ATP + CoA + Vaccenic acid => AMP + Diphosphate + Vaccenyl coenzyme A  (cytosol)
   Genes: WP_055843256.1
   MetaNetX MNXR99170

30. Palmitoyl Coenzyme A Hydrolase
   H_2O + Vaccenyl coenzyme A => CoA + H+ + Vaccenic acid  (cytosol)
   MetaNetX MNXR158282

Subsystem: Fatty acid oxidation